propanoate fermentation to 2-methylbutanoate in an organism or community that the file does not name
Subsystem of filtered-Reactions.tbl (DriesClose/Validation-PaRMMoSaHN), a genome-scale metabolic model of an organism or community that the file does not name. It holds 19 reactions and 2 genes.

- CoA + 3-Oxoadipyl-CoA => Acetyl-CoA + Succinyl-CoA in the cytosol. Succinyl-CoA:acetyl-CoA C-acyltransferase (EC 2.3.1.9, 2.3.1.16), encoded by MAHDIM_08525 or MAHDIM_10125.
- Acetyl-CoA + Propionyl-CoA <=> CoA + 2-Methylacetoacetyl-CoA in the cytosol. acetyl-CoA:propanoyl-CoA 2-C-acetyltransferase (EC 2.3.1.9, 2.3.1.16), encoded by MAHDIM_08525 or MAHDIM_10125.
- Acetyl-CoA + Butyryl-CoA <=> CoA + 3-Oxohexanoyl-CoA in the cytosol. butanoyl-CoA:acetyl-CoA C-butanoyltransferase (EC 2.3.1.9, 2.3.1.16), encoded by MAHDIM_08525 or MAHDIM_10125.
- Acetyl-CoA + Octanoyl-CoA <=> CoA + 3-Oxodecanoyl-CoA in the cytosol. Octanoyl-CoA:acetyl-CoA C-acyltransferase (EC 2.3.1.9, 2.3.1.16), encoded by MAHDIM_08525 or MAHDIM_10125.
- Acetyl-CoA + Myristoyl-CoA <=> CoA + 3-Oxopalmitoyl-CoA in the cytosol. myristoyl-CoA:acetylCoA C-myristoyltransferase (EC 2.3.1.9, 2.3.1.16), encoded by MAHDIM_08525 or MAHDIM_10125.
- Acetyl-CoA + Decanoyl-CoA <=> CoA + 3-Oxododecanoyl-CoA in the cytosol. Decanoyl-CoA:acetyl-CoA C-acyltransferase (EC 2.3.1.9, 2.3.1.16), encoded by MAHDIM_08525 or MAHDIM_10125.
- Acetyl-CoA + Hexanoyl-CoA <=> CoA + 3-Oxooctanoyl-CoA in the cytosol. Hexanoyl-CoA:acetyl-CoA C-acyltransferase (EC 2.3.1.9, 2.3.1.16), encoded by MAHDIM_08525 or MAHDIM_10125.
- CoA + Benzoyl acetyl-CoA <=> H+ + Acetyl-CoA + Benzoyl-CoA in the cytosol. rxn03796 (EC 2.3.1.9, 2.3.1.16), encoded by MAHDIM_08525 or MAHDIM_10125.
- Acetyl-CoA + Acyl-CoA <=> CoA + 3-Oxoacyl-CoA in the cytosol. Acyl-CoA:acetyl-CoA C-acyltransferase (EC 2.3.1.9, 2.3.1.16), encoded by MAHDIM_08525 or MAHDIM_10125.
- Acetyl-CoA + Lauroyl-CoA <=> CoA + 3-Oxotetradecanoyl-CoA in the cytosol. Lauroyl-CoA:acetyl-CoA C-acyltransferase (EC 2.3.1.9, 2.3.1.16), encoded by MAHDIM_08525 or MAHDIM_10125.
- Acetyl-CoA + OPC6-CoA <=> CoA + 3-Oxo-OPC8-CoA in the cytosol. rxn07681 (EC 2.3.1.9, 2.3.1.16), encoded by MAHDIM_08525 or MAHDIM_10125.
- Acetyl-CoA + OPC4-CoA <=> CoA + 3-Oxo-OPC6-CoA in the cytosol. rxn07685 (EC 2.3.1.9, 2.3.1.16), encoded by MAHDIM_08525 or MAHDIM_10125.
- Acetyl-CoA + (+)-7-Isojasmonic acid CoA <=> CoA + 3-Oxo-OPC4-CoA in the cytosol. rxn07689 (EC 2.3.1.9, 2.3.1.16), encoded by MAHDIM_08525 or MAHDIM_10125.
- Acetyl-CoA + (4Z,7Z,10Z,13Z,16Z,19Z)-Docosahexaenoyl-CoA <=> CoA + (6Z,9Z,12Z,15Z,18Z,21Z)-3-Oxotetracosahexa-6,9,12,15,18,21-enoyl-CoA in the cytosol. rxn07727 (EC 2.3.1.9, 2.3.1.16), encoded by MAHDIM_08525 or MAHDIM_10125.
- Acetyl-CoA + (4Z,7Z,10Z,13Z,16Z)-Docosapentaenoyl-CoA <=> CoA + (6Z,9Z,12Z,15Z,18Z)-3-Oxotetracosapenta-6,9,12,15,18-enoyl-CoA in the cytosol. rxn07743 (EC 2.3.1.9, 2.3.1.16), encoded by MAHDIM_08525 or MAHDIM_10125.
- CoA + 7-Methyl-3-oxo-6-octenoyl-CoA <=> Acetyl-CoA + 5-Methylhex-4-enoyl-CoA in the cytosol. 7-methyl-3-oxo-6-octenoyl-CoA:acetyl-CoA C-acyltransferase (EC 2.3.1.9, 2.3.1.16), encoded by MAHDIM_08525 or MAHDIM_10125.
- CoA + 5-Methyl-3-oxo-4-hexenoyl-CoA <=> H+ + Acetyl-CoA + Dimethylacryloyl-CoA in the cytosol. 3-methylcrotonyl-CoA:acetyl-CoA C-acyltransferase (EC 2.3.1.9, 2.3.1.16), encoded by MAHDIM_08525 or MAHDIM_10125.
- CoA + 3alpha,7alpha-Dihydroxy-5beta-24-oxocholestanoyl-CoA => Propionyl-CoA + Chenodeoxyglycocholoyl-CoA in the cytosol. acetyl-CoA C-acyltransferase, putative / 3-ketoacyl-CoA thiolase, putative (EC 2.3.1.9, 2.3.1.16), encoded by MAHDIM_08525 or MAHDIM_10125.
- CoA + 3-Oxostearoyl-CoA => H+ + Acetyl-CoA + Palmitoyl-CoA in the cytosol. 3-ketoacyl-CoA thiolase (EC 2.3.1.9, 2.3.1.16), encoded by MAHDIM_08525 or MAHDIM_10125.